A KEGG organism pathway
Organism: Arthrobacter sp. OVS8 (Prokaryotes > Bacteria > Bacillati > Actinomycetota)
Projected from a reference pathway through KEGG orthologs, so not all of it need apply to this organism.
Only part of this genome's gene assignments is listed here.

Reactions
- D-Arginine => D-Ornithine. D-Arginine + H2O <=> D-Ornithine + Urea (R02458, EC 3.5.3.10). Catalysed by guanidinobutyrase / D-arginase: speB (PJ267_09810).
- L-Alanine <=> D-Alanine (R00401, EC 5.1.1.1). Catalysed by alanine racemase: alr (PJ267_19930).
- D-Glutamate => UDP-N-acetylmuramoyl-L-alanyl-D-glutamate. ATP + UDP-N-acetylmuramoyl-L-alanine + D-Glutamate <=> ADP + Orthophosphate + UDP-N-acetylmuramoyl-L-alanyl-D-glutamate (R02783, EC 6.3.2.9). Catalysed by UDP-N-acetylmuramoylalanine--D-glutamate ligase: murD (PJ267_06055).

Name of this pathway: D-Amino acid metabolism - Arthrobacter sp. OVS8
KEGG pathway arto00470
Class: Metabolism > Metabolism of other amino acids
